One subsystem of Latilactobacillus_sakei_ELA214064_testmultiplegenomes (TheMEMOLab/SalmonMicrobialGenomeAtlas_SMGA), a genome-scale metabolic model of Latilactobacillus sakei: 19 reactions and 15 genes.

- ATP + 2-deoxy-D-ribose -> 2-deoxy-D-ribose 5-phosphate(2-) + ADP + H+ in the cytosol. Deoxyribokinase (EC 2.7.1.15), encoded by Latilactobacillus_sakei_ELA214064__testmultiplegenomes.RAST.CDS.1526.
- 2-deoxy-D-ribose 5-phosphate(2-) <-> Acetaldehyde + Glyceraldehyde 3-phosphate in the cytosol. 2-Deoxy-D-ribose-5-phosphate acetaldehyde-lyase, encoded by Latilactobacillus_sakei_ELA214064__testmultiplegenomes.RAST.CDS.1835.
- Glyceraldehyde 3-phosphate + Sedoheptulose 7-phosphate <-> D-Erythrose 4-phosphate + D-Fructose 6-phosphate in the cytosol. Transaldolase (EC 2.2.1.2), no gene assigned.
- Sedoheptulose 1,7-bisphosphate <-> Dihydroxyacetone phosphate + D-Erythrose 4-phosphate in the cytosol. Sedoheptulose 1,7-bisphosphate D-glyceraldehyde-3-phosphate-lyase (EC 4.1.2, 4.1.2.13), encoded by Latilactobacillus_sakei_ELA214064__testmultiplegenomes.RAST.CDS.87.
- 2-Deoxy-D-ribose 1-phosphate <-> 2-deoxy-D-ribose 5-phosphate(2-) in the cytosol. 2-Deoxy-D-Ribose 1-Phosphate 1, 5-Phosphomutase Ec:5.4.2.7, encoded by Latilactobacillus_sakei_ELA214064__testmultiplegenomes.RAST.CDS.1834.
- D-Glucose 6-phosphate + NADP+ <-> 6-phospho-D-glucono-1,5-lactone + H+ + NADPH in the cytosol. Glucose 6-Phosphate Dehydrogenase (EC 1.1.1.363, 1.1.1.49), encoded by Latilactobacillus_sakei_ELA214064__testmultiplegenomes.RAST.CDS.1312.
- 6-phospho-D-glucono-1,5-lactone + H2O -> 6-Phospho-D-gluconate + H+ in the cytosol. 6-Phosphogluconolactonase (EC 3.1.1.31), encoded by Latilactobacillus_sakei_ELA214064__testmultiplegenomes.RAST.CDS.1572.
- 6-Phospho-D-gluconate + NADP+ -> CO2 + NADPH + D-ribulose 5-phosphate(2-) in the cytosol. Phosphogluconate Dehydrogenase (EC 1.1.1.351, 1.1.1.44), encoded by (Latilactobacillus_sakei_ELA214064__testmultiplegenomes.RAST.CDS.235 or Latilactobacillus_sakei_ELA214064__testmultiplegenomes.RAST.CDS.1870) or (Latilactobacillus_sakei_ELA214064__testmultiplegenomes.RAST.CDS.235 or Latilactobacillus_sakei_ELA214064__testmultiplegenomes.RAST.CDS.1870).
- D-ribulose 5-phosphate(2-) <-> D-xylulose 5-phosphate(2-) in the cytosol. Ribulose 5-Phosphate 3-Epimerase (EC 5.1.3.1), encoded by Latilactobacillus_sakei_ELA214064__testmultiplegenomes.RAST.CDS.937.
- phosphate + D-xylulose 5-phosphate(2-) -> Acetyl phosphate + Glyceraldehyde 3-phosphate + H2O in the cytosol. D-Xylulose 5-phosphate D-glyceraldehyde-3-phosphate-lyase, encoded by Latilactobacillus_sakei_ELA214064__testmultiplegenomes.RAST.CDS.1879.
- alpha-D-Ribose 5-phosphate <-> D-ribulose 5-phosphate(2-) in the cytosol. Ribose-5-Phosphate Isomerase (EC 5.3.1.6), encoded by Latilactobacillus_sakei_ELA214064__testmultiplegenomes.RAST.CDS.1162.
- 6-Phospho-D-gluconate + NAD+ -> CO2 + NADH + D-ribulose 5-phosphate(2-) in the cytosol. phosphogluconate dehydrogenase, NAD-dependent, encoded by Latilactobacillus_sakei_ELA214064__testmultiplegenomes.RAST.CDS.1870 or Latilactobacillus_sakei_ELA214064__testmultiplegenomes.RAST.CDS.235.
- ATP + D-gluconate -> 6-Phospho-D-gluconate + ADP + H+ in the cytosol. gluconokinase (EC 2.7.1.12), encoded by Latilactobacillus_sakei_ELA214064__testmultiplegenomes.RAST.CDS.1869.
- ATP + Sedoheptulose 7-phosphate -> ADP + H+ + Sedoheptulose 1,7-bisphosphate in the cytosol. ATPSedoheptulose 7-phosphate 1-phosphotransferase (EC 2.7.1, 2.7.1.11), encoded by Latilactobacillus_sakei_ELA214064__testmultiplegenomes.RAST.CDS.578.
- alpha-D-Ribose 1-phosphate <-> alpha-D-Ribose 5-phosphate in the cytosol. Phosphopentomutase (EC 5.4.2, 5.4.2.2, 5.4.2.7), encoded by Latilactobacillus_sakei_ELA214064__testmultiplegenomes.RAST.CDS.1834.
- ATP + alpha-D-Ribose 5-phosphate <-> AMP + H+ + 5-Phospho-alpha-D-ribose 1-diphosphate in the cytosol. Phosphoribosylpyrophosphate Synthetase (EC 2.7.6.1), encoded by Latilactobacillus_sakei_ELA214064__testmultiplegenomes.RAST.CDS.1202.
- ATP + D-ribose -> ADP + H+ + alpha-D-Ribose 5-phosphate in the cytosol. Ribokinase (EC 2.7.1.15), encoded by Latilactobacillus_sakei_ELA214064__testmultiplegenomes.RAST.CDS.1526.
- ATP + D-ribulose -> ADP + H+ + D-ribulose 5-phosphate(2-) in the cytosol. D-Ribulokinase, encoded by Latilactobacillus_sakei_ELA214064__testmultiplegenomes.RAST.CDS.1458.
- ATP + L-Ribulose -> ADP + H+ + L-Ribulose 5-phosphate in the cytosol. L-ribulokinase (L-ribulose) (EC 2.7.1.16), encoded by Latilactobacillus_sakei_ELA214064__testmultiplegenomes.RAST.CDS.1458.

Subsystem: Pentose phosphate pathway